A KEGG organism pathway
Organism: Pseudomonas syringae pv. syringae B728a (Prokaryotes > Bacteria > other Gammaproteobacteria > Pseudomonas) (part 1 of 3)
Genes are placed on KEGG's reference pathway by orthology. The organism may not use every step.

## Reaction sequence 1
1. Pyruvate <=> (S)-2-Acetolactate. (S)-2-Acetolactate + CO2 <=> 2 Pyruvate (R00226, EC 2.2.1.6). Catalysed by acetolactate synthase I/II/III large subunit: Psyr_0846; acetolactate synthase I/III small subunit: Psyr_0847.
2. (S)-2-Acetolactate <=> 3-Hydroxy-3-methyl-2-oxobutanoic acid (R05071, EC 1.1.1.86). Catalysed by ketol-acid reductoisomerase: Psyr_0848.
3. 3-Hydroxy-3-methyl-2-oxobutanoic acid <=> (R)-2,3-Dihydroxy-3-methylbutanoate. (R)-2,3-Dihydroxy-3-methylbutanoate + NADP+ <=> 3-Hydroxy-3-methyl-2-oxobutanoic acid + NADPH + H+ (R04440, EC 1.1.1.86). Catalysed by ketol-acid reductoisomerase: Psyr_0848.
Alternative to steps 2-3: (S)-2-Acetolactate => (R)-2,3-Dihydroxy-3-methylbutanoate. (R)-2,3-Dihydroxy-3-methylbutanoate + NADP+ <=> (S)-2-Acetolactate + NADPH + H+ (R04439, EC 1.1.1.86). Catalysed by ketol-acid reductoisomerase: Psyr_0848.
4. (R)-2,3-Dihydroxy-3-methylbutanoate <=> 3-Methyl-2-oxobutanoic acid. (R)-2,3-Dihydroxy-3-methylbutanoate <=> 3-Methyl-2-oxobutanoic acid + H2O (R04441, EC 4.2.1.9). Catalysed by dihydroxy-acid dehydratase: Psyr_0469.
5. 3-Methyl-2-oxobutanoic acid <=> L-Valine. L-Valine + 2-Oxoglutarate <=> 3-Methyl-2-oxobutanoic acid + L-Glutamate (R01214, EC 2.6.1.42). Catalysed by branched-chain amino acid aminotransferase: Psyr_1148.
6. New starting compound: 2-Oxobutanoate <=> (S)-2-Aceto-2-hydroxybutanoate. Pyruvate + 2-Oxobutanoate <=> (S)-2-Aceto-2-hydroxybutanoate + CO2 (R08648, EC 2.2.1.6). Catalysed by acetolactate synthase I/II/III large subunit: Psyr_0846; acetolactate synthase I/III small subunit: Psyr_0847.
7. (S)-2-Aceto-2-hydroxybutanoate <=> (R)-3-Hydroxy-3-methyl-2-oxopentanoate (R05069, EC 1.1.1.86). Catalysed by ketol-acid reductoisomerase: Psyr_0848.
8. (R)-3-Hydroxy-3-methyl-2-oxopentanoate <=> (R)-2,3-Dihydroxy-3-methylpentanoate. (R)-2,3-Dihydroxy-3-methylpentanoate + NADP+ <=> (R)-3-Hydroxy-3-methyl-2-oxopentanoate + NADPH + H+ (R05068, EC 1.1.1.86). Catalysed by ketol-acid reductoisomerase: Psyr_0848.
9. (R)-2,3-Dihydroxy-3-methylpentanoate <=> (S)-3-Methyl-2-oxopentanoic acid. (R)-2,3-Dihydroxy-3-methylpentanoate <=> (S)-3-Methyl-2-oxopentanoic acid + H2O (R05070, EC 4.2.1.9). Catalysed by dihydroxy-acid dehydratase: Psyr_0469.
10. (S)-3-Methyl-2-oxopentanoic acid <=> L-Isoleucine. L-Isoleucine + 2-Oxoglutarate <=> (S)-3-Methyl-2-oxopentanoic acid + L-Glutamate (R02199, EC 2.6.1.42). Catalysed by branched-chain amino acid aminotransferase: Psyr_1148.

## Reaction sequence 2
1. L-Glutamate <=> L-Glutamyl-tRNA(Glu). tRNA(Glu) + L-Glutamate + ATP <=> L-Glutamyl-tRNA(Glu) + Diphosphate + AMP (R05578, EC 6.1.1.17). Catalysed by glutamyl-tRNA synthetase: Psyr_1977.
2. L-Glutamyl-tRNA(Glu) <=> (S)-4-Amino-5-oxopentanoate. L-Glutamyl-tRNA(Glu) + NADPH + H+ <=> (S)-4-Amino-5-oxopentanoate + tRNA(Glu) + NADP+ (R04109, EC 1.2.1.70). Catalysed by glutamyl-tRNA reductase: Psyr_0948.
3. (S)-4-Amino-5-oxopentanoate <=> 5-Aminolevulinate. 5-Aminolevulinate <=> (S)-4-Amino-5-oxopentanoate (R02272, EC 5.4.3.8). Catalysed by glutamate-1-semialdehyde 2,1-aminomutase: Psyr_4342.
4. 5-Aminolevulinate <=> Porphobilinogen. 2 5-Aminolevulinate <=> Porphobilinogen + 2 H2O (R00036, EC 4.2.1.24). Catalysed by porphobilinogen synthase: Psyr_0292.
5. Porphobilinogen <=> Hydroxymethylbilane. 4 Porphobilinogen + H2O <=> Hydroxymethylbilane + 4 Ammonia (R00084, EC 2.5.1.61). Catalysed by hydroxymethylbilane synthase: Psyr_0062.
6. Hydroxymethylbilane <=> Uroporphyrinogen III. Hydroxymethylbilane <=> Uroporphyrinogen III + H2O (R03165, EC 4.2.1.75). Catalysed by uroporphyrinogen-III synthase: Psyr_0061.
7. Uroporphyrinogen III <=> Coproporphyrinogen III. Uroporphyrinogen III <=> Coproporphyrinogen III + 4 CO2 (R03197, EC 4.1.1.37). Catalysed by uroporphyrinogen decarboxylase: Psyr_0414.
8. Coproporphyrinogen III <=> Protoporphyrinogen IX. Coproporphyrinogen III + Oxygen <=> Protoporphyrinogen IX + 2 CO2 + 2 H2O (R03220, EC 1.3.3.3). Catalysed by coproporphyrinogen III oxidase: Psyr_0024. Alternatively: Coproporphyrinogen III + 2 S-Adenosyl-L-methionine <=> Protoporphyrinogen IX + 2 CO2 + 2 L-Methionine + 2 5'-Deoxyadenosine (R06895, EC 1.3.98.3). Catalysed by oxygen-independent coproporphyrinogen III oxidase: Psyr_3423.
9. Protoporphyrinogen IX => Protoporphyrin. Protoporphyrinogen IX + 3 Acceptor <=> Protoporphyrin + 3 Reduced acceptor (R12605, EC 1.3.99.-). Catalysed by protoporphyrinogen IX oxidase: Psyr_4570.
10. Protoporphyrin <=> Heme. Protoporphyrin + Fe2+ <=> Heme + 2 H+ (R00310, EC 4.98.1.1). Catalysed by protoporphyrin/coproporphyrin ferrochelatase: Psyr_0967.

## Reaction sequence 3
1. GTP <=> 2,5-Diamino-6-(5-phospho-D-ribosylamino)pyrimidin-4(3H)-one. GTP + 4 H2O <=> Formate + 2,5-Diamino-6-(5-phospho-D-ribosylamino)pyrimidin-4(3H)-one + 2 Orthophosphate (R00425, EC 3.5.4.25). Catalysed by GTP cyclohydrolase II: Psyr_4456; 3,4-dihydroxy 2-butanone 4-phosphate synthase / GTP cyclohydrolase II: Psyr_2402, Psyr_4460.
2. 2,5-Diamino-6-(5-phospho-D-ribosylamino)pyrimidin-4(3H)-one <=> 5-Amino-6-(5'-phosphoribosylamino)uracil. 2,5-Diamino-6-(5-phospho-D-ribosylamino)pyrimidin-4(3H)-one + H2O <=> 5-Amino-6-(5'-phosphoribosylamino)uracil + Ammonia (R03459, EC 3.5.4.26). Catalysed by diaminohydroxyphosphoribosylaminopyrimidine deaminase / 5-amino-6-(5-phosphoribosylamino)uracil reductase: Psyr_4462.
3. 5-Amino-6-(5'-phosphoribosylamino)uracil <=> 5-Amino-6-(5'-phospho-D-ribitylamino)uracil. 5-Amino-6-(5'-phospho-D-ribitylamino)uracil + NADP+ <=> 5-Amino-6-(5'-phosphoribosylamino)uracil + NADPH + H+ (R03458, EC 1.1.1.193). Catalysed by diaminohydroxyphosphoribosylaminopyrimidine deaminase / 5-amino-6-(5-phosphoribosylamino)uracil reductase: Psyr_4462.
4. 5-Amino-6-(5'-phospho-D-ribitylamino)uracil <=> 5-Amino-6-(1-D-ribitylamino)uracil. 5-Amino-6-(5'-phospho-D-ribitylamino)uracil + H2O <=> 5-Amino-6-(1-D-ribitylamino)uracil + Orthophosphate (R07280, EC 3.1.3.104). Catalysed by FMN hydrolase / 5-amino-6-(5-phospho-D-ribitylamino)uracil phosphatase: Psyr_0186.
5. New starting compound: D-Ribulose 5-phosphate <=> L-3,4-Dihydroxybutan-2-one 4-phosphate. D-Ribulose 5-phosphate <=> L-3,4-Dihydroxybutan-2-one 4-phosphate + Formate (R07281, EC 4.1.99.12). Catalysed by 3,4-dihydroxy 2-butanone 4-phosphate synthase / GTP cyclohydrolase II: Psyr_2402, Psyr_4460.
6. 5-Amino-6-(1-D-ribitylamino)uracil + L-3,4-Dihydroxybutan-2-one 4-phosphate <=> 6,7-Dimethyl-8-(D-ribityl)lumazine. 5-Amino-6-(1-D-ribitylamino)uracil + L-3,4-Dihydroxybutan-2-one 4-phosphate <=> 6,7-Dimethyl-8-(D-ribityl)lumazine + 2 H2O + Orthophosphate (R04457, EC 2.5.1.78). Catalysed by 6,7-dimethyl-8-ribityllumazine synthase: Psyr_3558, Psyr_4459.
7. 6,7-Dimethyl-8-(D-ribityl)lumazine <=> Riboflavin. 2 6,7-Dimethyl-8-(D-ribityl)lumazine <=> Riboflavin + 5-Amino-6-(1-D-ribitylamino)uracil (R00066, EC 2.5.1.9). Catalysed by riboflavin synthase: Psyr_4461.
8. Riboflavin <=> FMN. ATP + Riboflavin <=> ADP + FMN (R00549, EC 2.7.1.26). Catalysed by riboflavin kinase / FMN adenylyltransferase: Psyr_0709.
9. FMN <=> FAD. ATP + FMN <=> Diphosphate + FAD (R00161, EC 2.7.7.2). Catalysed by riboflavin kinase / FMN adenylyltransferase: Psyr_0709.

## Reaction sequence 4 (genes listed for only part of it)
1. 5-Phospho-alpha-D-ribose 1-diphosphate <=> 1-(5-Phospho-D-ribosyl)-ATP. 1-(5-Phospho-D-ribosyl)-ATP + Diphosphate <=> ATP + 5-Phospho-alpha-D-ribose 1-diphosphate (R01071, EC 2.4.2.17). Catalysed by ATP phosphoribosyltransferase: Psyr_4134; ATP phosphoribosyltransferase regulatory subunit: Psyr_0576.
2. 1-(5-Phospho-D-ribosyl)-ATP <=> Phosphoribosyl-AMP. 1-(5-Phospho-D-ribosyl)-ATP + H2O <=> Phosphoribosyl-AMP + Diphosphate (R04035, EC 3.6.1.31). Catalysed by phosphoribosyl-ATP pyrophosphohydrolase: Psyr_0385.
3. Phosphoribosyl-AMP <=> 5-(5-Phospho-D-ribosylaminoformimino)-1-(5-phosphoribosyl)-imidazole-4-carboxamide. Phosphoribosyl-AMP + H2O <=> 5-(5-Phospho-D-ribosylaminoformimino)-1-(5-phosphoribosyl)-imidazole-4-carboxamide (R04037, EC 3.5.4.19). Catalysed by phosphoribosyl-AMP cyclohydrolase: Psyr_0386.
4. 5-(5-Phospho-D-ribosylaminoformimino)-1-(5-phosphoribosyl)-imidazole-4-carboxamide <=> N-(5'-Phospho-D-1'-ribulosylformimino)-5-amino-1-(5''-phospho-D-ribosyl)-4-imidazolecarboxamide (R04640, EC 5.3.1.16). Catalysed by phosphoribosylformimino-5-aminoimidazole carboxamide ribotide isomerase: Psyr_4894.
5. N-(5'-Phospho-D-1'-ribulosylformimino)-5-amino-1-(5''-phospho-D-ribosyl)-4-imidazolecarboxamide <=> D-erythro-1-(Imidazol-4-yl)glycerol 3-phosphate. N-(5'-Phospho-D-1'-ribulosylformimino)-5-amino-1-(5''-phospho-D-ribosyl)-4-imidazolecarboxamide + L-Glutamine <=> D-erythro-1-(Imidazol-4-yl)glycerol 3-phosphate + 1-(5'-Phosphoribosyl)-5-amino-4-imidazolecarboxamide + L-Glutamate (R04558, EC 4.3.2.10). Catalysed by imidazole glycerol-phosphate synthase subunit HisF: Psyr_4893; imidazole glycerol-phosphate synthase subunit HisH: Psyr_4896.
6. D-erythro-1-(Imidazol-4-yl)glycerol 3-phosphate <=> 3-(Imidazol-4-yl)-2-oxopropyl phosphate. D-erythro-1-(Imidazol-4-yl)glycerol 3-phosphate <=> 3-(Imidazol-4-yl)-2-oxopropyl phosphate + H2O (R03457, EC 4.2.1.19). Catalysed by imidazoleglycerol-phosphate dehydratase: Psyr_4897.
7. 3-(Imidazol-4-yl)-2-oxopropyl phosphate <=> L-Histidinol phosphate. L-Histidinol phosphate + 2-Oxoglutarate <=> 3-(Imidazol-4-yl)-2-oxopropyl phosphate + L-Glutamate (R03243, EC 2.6.1.9). Catalysed by histidinol-phosphate aminotransferase: Psyr_4132.
8. L-Histidinol phosphate <=> L-Histidinol. Reaction R03013. No gene is listed for this step.
9. L-Histidinol <=> L-Histidinal. L-Histidinol + NAD+ <=> L-Histidinal + NADH + H+ (R03012, EC 1.1.1.23). Catalysed by histidinol dehydrogenase: Psyr_4133.
10. L-Histidinal <=> L-Histidine. L-Histidinal + H2O + NAD+ <=> L-Histidine + NADH + H+ (R01163, EC 1.1.1.23). Catalysed by histidinol dehydrogenase: Psyr_4133.

## Reaction sequence 5
1. Chorismate <=> 4-Hydroxybenzoate. 4-Hydroxybenzoate + Pyruvate <=> Chorismate (R01302, EC 4.1.3.40). Catalysed by chorismate lyase: Psyr_5030.
2. 4-Hydroxybenzoate + all-trans-Polyprenyl diphosphate <=> 4-Hydroxy-3-polyprenylbenzoate. all-trans-Polyprenyl diphosphate + 4-Hydroxybenzoate <=> 4-Hydroxy-3-polyprenylbenzoate + Diphosphate (R05000, EC 2.5.1.39). Catalysed by 4-hydroxybenzoate polyprenyltransferase: Psyr_5031.
3. 4-Hydroxy-3-polyprenylbenzoate <=> 2-Polyprenylphenol. 2-Polyprenylphenol + CO2 <=> 4-Hydroxy-3-polyprenylbenzoate (R04985, EC 4.1.1.98). Catalysed by 4-hydroxy-3-polyprenylbenzoate decarboxylase: Psyr_0302; flavin prenyltransferase: Psyr_0631.
4. 2-Polyprenylphenol <=> 2-Polyprenyl-6-hydroxyphenol. 2-Polyprenylphenol + NADPH + H+ + Oxygen <=> 2-Polyprenyl-6-hydroxyphenol + NADP+ + H2O (R08768, EC 1.14.13.240). Catalysed by 2-polyprenylphenol 6-hydroxylase: Psyr_0323.
5. 2-Polyprenyl-6-hydroxyphenol <=> 2-Polyprenyl-6-methoxyphenol. 2-Polyprenyl-6-hydroxyphenol + S-Adenosyl-L-methionine <=> 2-Polyprenyl-6-methoxyphenol + S-Adenosyl-L-homocysteine (R08769, EC 2.1.1.222). Catalysed by 2-polyprenyl-6-hydroxyphenyl methylase / 3-demethylubiquinone-9 3-methyltransferase: Psyr_3650.
6. 2-Polyprenyl-6-methoxyphenol <=> 2-Methoxy-6-all-trans-polyprenyl-1,4-benzoquinol. 2-Polyprenyl-6-methoxyphenol + Oxygen <=> 2-Methoxy-6-all-trans-polyprenyl-1,4-benzoquinol + H2O (R12658, EC 1.14.13.-). Catalysed by 2-octaprenyl-6-methoxyphenol hydroxylase: Psyr_0322.
7. 2-Methoxy-6-all-trans-polyprenyl-1,4-benzoquinol <=> 5-Methoxy-2-methyl-3-(all-trans-polyprenyl)benzene-1,4-diol. S-Adenosyl-L-methionine + 2-Methoxy-6-all-trans-polyprenyl-1,4-benzoquinol <=> S-Adenosyl-L-homocysteine + 5-Methoxy-2-methyl-3-(all-trans-polyprenyl)benzene-1,4-diol (R09737, EC 2.1.1.201). Catalysed by demethylmenaquinone methyltransferase / 2-methoxy-6-polyprenyl-1,4-benzoquinol methylase: Psyr_0389.
8. 5-Methoxy-2-methyl-3-(all-trans-polyprenyl)benzene-1,4-diol <=> 3-Demethylubiquinol. 5-Methoxy-2-methyl-3-(all-trans-polyprenyl)benzene-1,4-diol + Reduced acceptor + Oxygen <=> 3-Demethylubiquinol + Acceptor + H2O (R12067, EC 1.14.99.60). Catalysed by 3-demethoxyubiquinol 3-hydroxylase: Psyr_4574.
9. 3-Demethylubiquinol <=> Ubiquinol. S-Adenosyl-L-methionine + 3-Demethylubiquinol <=> S-Adenosyl-L-homocysteine + Ubiquinol (R12657, EC 2.1.1.64). Catalysed by 2-polyprenyl-6-hydroxyphenyl methylase / 3-demethylubiquinone-9 3-methyltransferase: Psyr_3650.

## Reaction sequence 6
1. L-Glutamyl-tRNA(Glu) <=> (S)-4-Amino-5-oxopentanoate. Reaction R04109 (Psyr_0948), as in step 2 of reaction sequence 2.
2. (S)-4-Amino-5-oxopentanoate <=> 5-Aminolevulinate. Reaction R02272 (Psyr_4342), as in step 3 of reaction sequence 2.
3. 5-Aminolevulinate <=> Porphobilinogen. Reaction R00036 (Psyr_0292), as in step 4 of reaction sequence 2.
4. Porphobilinogen <=> Hydroxymethylbilane. Reaction R00084 (Psyr_0062), as in step 5 of reaction sequence 2.
5. Hydroxymethylbilane <=> Uroporphyrinogen III. Reaction R03165 (Psyr_0061), as in step 6 of reaction sequence 2.
6. Uroporphyrinogen III <=> Precorrin 2. 2 S-Adenosyl-L-methionine + Uroporphyrinogen III <=> 2 S-Adenosyl-L-homocysteine + Precorrin 2 (R03194, EC 2.1.1.107). Catalysed by uroporphyrin-III C-methyltransferase / precorrin-2 dehydrogenase / sirohydrochlorin ferrochelatase: Psyr_3174; uroporphyrin-III C-methyltransferase: Psyr_2098; uroporphyrin-III C-methyltransferase: Psyr_0060.
7. Precorrin 2 <=> Sirohydrochlorin. Precorrin 2 + NAD+ <=> Sirohydrochlorin + NADH + H+ (R03947, EC 1.3.1.76). Catalysed by uroporphyrin-III C-methyltransferase / precorrin-2 dehydrogenase / sirohydrochlorin ferrochelatase: Psyr_3174.
8. Sirohydrochlorin <=> Siroheme. Siroheme + 2 H+ <=> Fe2+ + Sirohydrochlorin (R02864, EC 4.99.1.4). Catalysed by uroporphyrin-III C-methyltransferase / precorrin-2 dehydrogenase / sirohydrochlorin ferrochelatase: Psyr_3174.

## Reaction sequence 7
1. Phosphoenolpyruvate + D-Erythrose 4-phosphate <=> 2-Dehydro-3-deoxy-D-arabino-heptonate 7-phosphate. Phosphoenolpyruvate + D-Erythrose 4-phosphate + H2O <=> 2-Dehydro-3-deoxy-D-arabino-heptonate 7-phosphate + Orthophosphate (R01826, EC 2.5.1.54). Catalysed by 3-deoxy-7-phosphoheptulonate synthase: Psyr_2073, Psyr_2900, Psyr_3622.
2. 2-Dehydro-3-deoxy-D-arabino-heptonate 7-phosphate <=> 3-Dehydroquinate. 2-Dehydro-3-deoxy-D-arabino-heptonate 7-phosphate <=> 3-Dehydroquinate + Orthophosphate (R03083, EC 4.2.3.4). Catalysed by 3-dehydroquinate synthase: Psyr_0409.
3. 3-Dehydroquinate <=> 3-Dehydroshikimate. 3-Dehydroquinate <=> 3-Dehydroshikimate + H2O (R03084, EC 4.2.1.10). Catalysed by 3-dehydroquinate dehydratase II: Psyr_4399.
4. 3-Dehydroshikimate <=> Shikimate. Shikimate + NADP+ <=> 3-Dehydroshikimate + NADPH + H+ (R02413, EC 1.1.1.25). Catalysed by shikimate dehydrogenase: Psyr_0025.
5. Shikimate <=> Shikimate 3-phosphate. ATP + Shikimate <=> ADP + Shikimate 3-phosphate (R02412, EC 2.7.1.71). Catalysed by shikimate kinase: Psyr_0408.
6. Shikimate 3-phosphate <=> 5-O-(1-Carboxyvinyl)-3-phosphoshikimate. Phosphoenolpyruvate + Shikimate 3-phosphate <=> Orthophosphate + 5-O-(1-Carboxyvinyl)-3-phosphoshikimate (R03460, EC 2.5.1.19). Catalysed by 3-phosphoshikimate 1-carboxyvinyltransferase: Psyr_0888; cyclohexadieny/prephenate dehydrogenase / 3-phosphoshikimate 1-carboxyvinyltransferase: Psyr_3644.
7. 5-O-(1-Carboxyvinyl)-3-phosphoshikimate <=> Chorismate. 5-O-(1-Carboxyvinyl)-3-phosphoshikimate <=> Chorismate + Orthophosphate (R01714, EC 4.2.3.5). Catalysed by chorismate synthase: Psyr_1853.

## Reaction sequence 8
1. Chorismate <=> Anthranilate. Chorismate + Ammonia <=> Anthranilate + Pyruvate + H2O (R00985, EC 4.1.3.27). Catalysed by anthranilate synthase component I: Psyr_4609; anthranilate synthase component II: Psyr_4581. Alternatively: Chorismate + L-Glutamine <=> Anthranilate + Pyruvate + L-Glutamate (R00986, EC 4.1.3.27). Catalysed by anthranilate synthase component I: Psyr_4609; anthranilate synthase component II: Psyr_4581.
2. Anthranilate <=> N-(5-Phospho-D-ribosyl)anthranilate. N-(5-Phospho-D-ribosyl)anthranilate + Diphosphate <=> Anthranilate + 5-Phospho-alpha-D-ribose 1-diphosphate (R01073, EC 2.4.2.18). Catalysed by anthranilate phosphoribosyltransferase: Psyr_4580.
3. N-(5-Phospho-D-ribosyl)anthranilate <=> 1-(2-Carboxyphenylamino)-1-deoxy-D-ribulose 5-phosphate (R03509, EC 5.3.1.24). Catalysed by phosphoribosylanthranilate isomerase: Psyr_1663.
4. 1-(2-Carboxyphenylamino)-1-deoxy-D-ribulose 5-phosphate <=> Indoleglycerol phosphate. 1-(2-Carboxyphenylamino)-1-deoxy-D-ribulose 5-phosphate <=> Indoleglycerol phosphate + CO2 + H2O (R03508, EC 4.1.1.48). Catalysed by indole-3-glycerol phosphate synthase: Psyr_0756, Psyr_4579.
5. Indoleglycerol phosphate <=> L-Tryptophan. L-Serine + Indoleglycerol phosphate <=> L-Tryptophan + D-Glyceraldehyde 3-phosphate + H2O (R02722, EC 4.2.1.20). Catalysed by tryptophan synthase alpha chain: Psyr_0033; tryptophan synthase beta chain: Psyr_0034.

## Reaction sequence 9
1. L-Aspartate <=> 4-Phospho-L-aspartate. ATP + L-Aspartate <=> ADP + 4-Phospho-L-aspartate (R00480, EC 2.7.2.4). Catalysed by aspartate kinase: Psyr_3555.
2. 4-Phospho-L-aspartate <=> L-Aspartate 4-semialdehyde. L-Aspartate 4-semialdehyde + Orthophosphate + NADP+ <=> 4-Phospho-L-aspartate + NADPH + H+ (R02291, EC 1.2.1.11). Catalysed by aspartate-semialdehyde dehydrogenase: Psyr_1986.
3. L-Aspartate 4-semialdehyde <=> L-Homoserine. L-Homoserine + NAD+ <=> L-Aspartate 4-semialdehyde + NADH + H+ (R01773, EC 1.1.1.3). Catalysed by homoserine dehydrogenase: Psyr_1290. Alternatively: L-Homoserine + NADP+ <=> L-Aspartate 4-semialdehyde + NADPH + H+ (R01775, EC 1.1.1.3). Catalysed by homoserine dehydrogenase: Psyr_1290.
4. L-Homoserine <=> O-Phospho-L-homoserine. ATP + L-Homoserine <=> ADP + O-Phospho-L-homoserine (R01771, EC 2.7.1.39). Catalysed by phosphoserine / homoserine phosphotransferase: Psyr_2079; homoserine kinase type II: Psyr_0272.
5. O-Phospho-L-homoserine <=> L-Threonine. O-Phospho-L-homoserine + H2O <=> L-Threonine + Orthophosphate (R01466, EC 4.2.3.1). Catalysed by threonine synthase: Psyr_1291.

## Reaction sequence 10
1. 3-Methyl-2-oxobutanoic acid + Acetyl-CoA <=> alpha-Isopropylmalate. alpha-Isopropylmalate + CoA <=> Acetyl-CoA + 3-Methyl-2-oxobutanoic acid + H2O (R01213, EC 2.3.3.13). Catalysed by 2-isopropylmalate synthase: Psyr_1257.
2. alpha-Isopropylmalate <=> (2R,3S)-3-Isopropylmalate. alpha-Isopropylmalate <=> 2-Isopropylmaleate + H2O (R03968, EC 4.2.1.33). Catalysed by 3-isopropylmalate/(R)-2-methylmalate dehydratase large subunit: Psyr_1983; 3-isopropylmalate/(R)-2-methylmalate dehydratase small subunit: Psyr_1984. Then: (2R,3S)-3-Isopropylmalate <=> 2-Isopropylmaleate + H2O (R04001, EC 4.2.1.33). Catalysed by 3-isopropylmalate/(R)-2-methylmalate dehydratase large subunit: Psyr_1983; 3-isopropylmalate/(R)-2-methylmalate dehydratase small subunit: Psyr_1984.
3. (2R,3S)-3-Isopropylmalate => 4-Methyl-2-oxopentanoate. (2R,3S)-3-Isopropylmalate + NAD+ <=> (2S)-2-Isopropyl-3-oxosuccinate + NADH + H+ (R04426, EC 1.1.1.85). Catalysed by 3-isopropylmalate dehydrogenase: Psyr_1985. Then: 4-Methyl-2-oxopentanoate + CO2 <=> (2S)-2-Isopropyl-3-oxosuccinate (R01652). Non-enzymatic.

## Reaction sequence 11
1. D-Glucose 1-phosphate <=> dTDP-glucose. dTTP + D-Glucose 1-phosphate <=> Diphosphate + dTDP-glucose (R02328, EC 2.7.7.24). Catalysed by glucose-1-phosphate thymidylyltransferase: Psyr_0924.
2. dTDP-glucose <=> dTDP-4-oxo-6-deoxy-D-glucose. dTDP-glucose <=> dTDP-4-oxo-6-deoxy-D-glucose + H2O (R06513, EC 4.2.1.46). Catalysed by dTDP-glucose 4,6-dehydratase: Psyr_0926, Psyr_4935.
3. dTDP-4-oxo-6-deoxy-D-glucose <=> dTDP-4-dehydro-beta-L-rhamnose (R06514, EC 5.1.3.13). Catalysed by dTDP-4-dehydrorhamnose 3,5-epimerase: Psyr_4936.
4. dTDP-4-dehydro-beta-L-rhamnose <=> dTDP-L-rhamnose. dTDP-L-rhamnose + NADP+ <=> dTDP-4-dehydro-beta-L-rhamnose + NADPH + H+ (R02777, EC 1.1.1.133). Catalysed by dTDP-4-dehydrorhamnose reductase: Psyr_0925, Psyr_4476.

## Reaction sequence 12
1. Chorismate <=> Prephenate (R01715, EC 5.4.99.5). Catalysed by chorismate mutase: Psyr_4818; chorismate mutase / prephenate dehydratase: Psyr_3645.
2. Prephenate <=> Phenylpyruvate. Prephenate <=> Phenylpyruvate + H2O + CO2 (R01373, EC 4.2.1.51, 4.2.1.91). Catalysed by cyclohexadienyl dehydratase: Psyr_1151; chorismate mutase / prephenate dehydratase: Psyr_3645.
3. Phenylpyruvate <=> L-Phenylalanine. L-Phenylalanine + 2-Oxoglutarate <=> Phenylpyruvate + L-Glutamate (R00694, EC 2.6.1.57, 2.6.1.9). Catalysed by histidinol-phosphate aminotransferase: Psyr_4132; aromatic-amino-acid transaminase: Psyr_1973, Psyr_4898.

## Reaction sequence 13
1. Chorismate <=> Prephenate. Reaction R01715 (Psyr_4818, Psyr_3645), as in step 1 of reaction sequence 12.
2. Prephenate <=> L-Arogenate. Oxaloacetate + L-Arogenate <=> L-Aspartate + Prephenate (R01731, EC 2.6.1.57). Catalysed by aromatic-amino-acid transaminase: Psyr_1973, Psyr_4898.
3. L-Arogenate <=> L-Tyrosine. L-Arogenate + NAD+ <=> L-Tyrosine + CO2 + NADH + H+ (R00732, EC 1.3.1.43). Catalysed by cyclohexadieny/prephenate dehydrogenase / 3-phosphoshikimate 1-carboxyvinyltransferase: Psyr_3644.

## Reaction sequence 14
1. L-Serine <=> O-Acetyl-L-serine. L-Serine + Acetyl-CoA <=> O-Acetyl-L-serine + CoA (R00586, EC 2.3.1.30). Catalysed by serine O-acetyltransferase: Psyr_0360, Psyr_1235, Psyr_4324.
2. O-Acetyl-L-serine + Hydrogen sulfide <=> L-Cysteine. O-Acetyl-L-serine + Hydrogen sulfide <=> L-Cysteine + Acetate (R00897, EC 2.5.1.47). Catalysed by cysteine synthase: Psyr_1583.

## Reaction sequence 15 (genes listed for only part of it)
1. D-Glyceraldehyde 3-phosphate + Pyruvate <=> 1-Deoxy-D-xylulose 5-phosphate. Pyruvate + D-Glyceraldehyde 3-phosphate <=> 1-Deoxy-D-xylulose 5-phosphate + CO2 (R05636, EC 2.2.1.7). Catalysed by 1-deoxy-D-xylulose-5-phosphate synthase: Psyr_0604.
2. 1-Deoxy-D-xylulose 5-phosphate <=> 2-C-Methyl-D-erythritol 4-phosphate. 2-C-Methyl-D-erythritol 4-phosphate + NADP+ <=> 1-Deoxy-D-xylulose 5-phosphate + NADPH + H+ (R05688, EC 1.1.1.267). Catalysed by 1-deoxy-D-xylulose-5-phosphate reductoisomerase: Psyr_1349.
3. 2-C-Methyl-D-erythritol 4-phosphate <=> 4-(Cytidine 5'-diphospho)-2-C-methyl-D-erythritol. 2-C-Methyl-D-erythritol 4-phosphate + CTP <=> 4-(Cytidine 5'-diphospho)-2-C-methyl-D-erythritol + Diphosphate (R05633, EC 2.7.7.60). Catalysed by 2-C-methyl-D-erythritol 4-phosphate cytidylyltransferase: Psyr_1365.
4. 4-(Cytidine 5'-diphospho)-2-C-methyl-D-erythritol <=> 2-Phospho-4-(cytidine 5'-diphospho)-2-C-methyl-D-erythritol. 4-(Cytidine 5'-diphospho)-2-C-methyl-D-erythritol + ATP <=> 2-Phospho-4-(cytidine 5'-diphospho)-2-C-methyl-D-erythritol + ADP (R05634, EC 2.7.1.148). Catalysed by 4-diphosphocytidyl-2-C-methyl-D-erythritol kinase: Psyr_0945.
5. 2-Phospho-4-(cytidine 5'-diphospho)-2-C-methyl-D-erythritol <=> 2-C-Methyl-D-erythritol 2,4-cyclodiphosphate. 2-Phospho-4-(cytidine 5'-diphospho)-2-C-methyl-D-erythritol <=> 2-C-Methyl-D-erythritol 2,4-cyclodiphosphate + CMP (R05637, EC 4.6.1.12). Catalysed by 2-C-methyl-D-erythritol 2,4-cyclodiphosphate synthase: Psyr_1369.
6. 2-C-Methyl-D-erythritol 2,4-cyclodiphosphate <=> 1-Hydroxy-2-methyl-2-butenyl 4-diphosphate. 2-C-Methyl-D-erythritol 2,4-cyclodiphosphate + 2 Reduced ferredoxin <=> 1-Hydroxy-2-methyl-2-butenyl 4-diphosphate + H2O + 2 Oxidized ferredoxin (R08689, EC 1.17.7.1). Catalysed by (E)-4-hydroxy-3-methylbut-2-enyl-diphosphate synthase: Psyr_1248. Alternatively: 1-Hydroxy-2-methyl-2-butenyl 4-diphosphate + H2O + Oxidized flavodoxin <=> 2-C-Methyl-D-erythritol 2,4-cyclodiphosphate + Reduced flavodoxin (R10859, EC 1.17.7.3). Catalysed by (E)-4-hydroxy-3-methylbut-2-enyl-diphosphate synthase: Psyr_1248.
7. 1-Hydroxy-2-methyl-2-butenyl 4-diphosphate <=> Isopentenyl diphosphate. 1-Hydroxy-2-methyl-2-butenyl 4-diphosphate + 2 Reduced ferredoxin + 2 H+ <=> Isopentenyl diphosphate + 2 Oxidized ferredoxin + H2O (R05884, EC 1.17.7.4). Catalysed by 4-hydroxy-3-methylbut-2-en-1-yl diphosphate reductase: Psyr_0713.
8. Isopentenyl diphosphate <=> Dimethylallyl diphosphate. Reaction R01123. No gene is listed for this step.

## Reaction sequence 16 (genes listed for only part of it)
1. L-Aspartate <=> 4-Phospho-L-aspartate. Reaction R00480 (Psyr_3555), as in step 1 of reaction sequence 9.
2. 4-Phospho-L-aspartate <=> L-Aspartate 4-semialdehyde. Reaction R02291 (Psyr_1986), as in step 2 of reaction sequence 9.
3. L-Aspartate 4-semialdehyde <=> (2S,4S)-4-Hydroxy-2,3,4,5-tetrahydrodipicolinate. L-Aspartate 4-semialdehyde + Pyruvate <=> (2S,4S)-4-Hydroxy-2,3,4,5-tetrahydrodipicolinate + H2O (R10147, EC 4.3.3.7). Catalysed by 4-hydroxy-tetrahydrodipicolinate synthase: Psyr_1548, Psyr_1618.
4. (2S,4S)-4-Hydroxy-2,3,4,5-tetrahydrodipicolinate <=> 2,3,4,5-Tetrahydrodipicolinate. 2,3,4,5-Tetrahydrodipicolinate + NAD+ + H2O <=> (2S,4S)-4-Hydroxy-2,3,4,5-tetrahydrodipicolinate + NADH + H+ (R04198, EC 1.17.1.8). Catalysed by 4-hydroxy-tetrahydrodipicolinate reductase: Psyr_4193. Alternatively: 2,3,4,5-Tetrahydrodipicolinate + NADP+ + H2O <=> (2S,4S)-4-Hydroxy-2,3,4,5-tetrahydrodipicolinate + NADPH + H+ (R04199, EC 1.17.1.8). Catalysed by 4-hydroxy-tetrahydrodipicolinate reductase: Psyr_4193.
5. 2,3,4,5-Tetrahydrodipicolinate <=> LL-2,6-Diaminoheptanedioate. Reaction R07613. No gene is listed for this step.
6. LL-2,6-Diaminoheptanedioate <=> meso-2,6-Diaminoheptanedioate (R02735, EC 5.1.1.7). Catalysed by diaminopimelate epimerase: Psyr_0183.
7. meso-2,6-Diaminoheptanedioate <=> L-Lysine. meso-2,6-Diaminoheptanedioate <=> L-Lysine + CO2 (R00451, EC 4.1.1.20). Catalysed by diaminopimelate decarboxylase: Psyr_0182, Psyr_2585.

## Reaction sequence 17
1. Acetyl-CoA + Oxaloacetate <=> Citrate. Citrate + CoA <=> Acetyl-CoA + H2O + Oxaloacetate (R00351, EC 2.3.3.1, 2.3.3.5). Catalysed by citrate synthase: Psyr_2004; 2-methylcitrate synthase: Psyr_2086.
2. Citrate <=> cis-Aconitate. Citrate <=> cis-Aconitate + H2O (R01325, EC 4.2.1.3). Catalysed by aconitate hydratase: Psyr_3404; aconitate hydratase 2 / 2-methylisocitrate dehydratase: Psyr_1726.

The pathway described above: Biosynthesis of secondary metabolites - Pseudomonas syringae pv. syringae B728a
KEGG pathway psb01110
Class: Pathway map
